A KEGG organism pathway
Organism: Bacillus sp. YP1 (Prokaryotes > Bacteria > Bacilli > Bacillus)
Projected from a reference pathway through KEGG orthologs, so not all of it need apply to this organism.

Genes:
- QF06_02445: beta-galactosidase [K01190; EC 3.2.1.23]
- QF06_16310: beta-N-acetylglucosaminidase [K23989; EC 3.2.1.96]

The pathway described above: Other glycan degradation - Bacillus sp. YP1
KEGG pathway bacy00511
Class: Metabolism > Glycan biosynthesis and metabolism
